output_orthofinder_from_CFT073 (PaulineGHG/aucomana): anaerobic energy metabolism (invertebrates, cytosol)
Organism: an organism or community that the file does not name
4 reactions and 7 genes.

reaction | equation | compartment | EC | gene rule | PMID
Alanine racemase, catabolic | L-alanine ⇌ D-alanine | cytosol | - | (LF82_0434) or (LF82_0074) | -
Aspartate aminotransferase | L-aspartate + 2-oxoglutarate ⇌ oxaloacetate + L-glutamate | cytosol | - | LF82_0174 | -
NAD-dependent malic enzyme | (S)-malate + NAD+ ⇌ oxaloacetate + NADH + H+ | cytosol | - | (LF82_1284) or (LF82_1254) | -
Pyruvate kinase I | H+ + phosphoenolpyruvate + ADP → pyruvate + ATP | cytosol | - | (LF82_1790) or (LF82_1789) | -